One subsystem of Bacillus_subtilis_subsp._subtilis_str._168_SEED_model (yw595/SEED), a genome-scale metabolic model of Bacillus subtilis subsp. subtilis str. 168: 4 reactions and 5 genes.
The model file names no subsystems; reactions are grouped by the subsystem or pathway that their identifiers have in BiGG, VMH, KEGG or MetaCyc, so a group may be only a fragment of its pathway.

1. (S)-3-hydroxyacyl-CoA:NAD+ oxidoreductase, EC 1.1.1.35
   NAD + (3S)-3-Hydroxyadipyl-CoA <=> NADH + H+ + 3-Oxoadipyl-CoA  (cytosol)
   Genes: peg.3289

2. 2-phenylacetamide amidohydrolase, EC 3.5.1.4
   H2O + H+ + 2-Phenylacetamide <=> NH3 + PACT  (cytosol)
   Genes: peg.1359

3. L-Phenylalanine:2-oxoglutarate aminotransferase, EC 2.6.1.1, 2.6.1.9
   2-Oxoglutarate + L-Phenylalanine <=> L-Glutamate + Phenylpyruvate  (cytosol)
   Genes: (peg.2266) or (peg.957)

4. Phenethylamine:oxygen oxidoreductase (deaminating), EC 1.4.3.4
   H2O + O2 + Phenethylamine => NH3 + H2O2 + alpha-Tolualdehyde  (cytosol)
   Genes: GROWMATCH

Genes: peg.3289, peg.1359, peg.2266, peg.957, GROWMATCH

Subsystem: Phenylalanine metabolism